Path2Models BMID000000141634: Ether lipid metabolism
Organism: Shewanella baltica (strain OS155 / ATCC BAA-1091)
4 reactions and 1 gene.
The model assigns no subsystems; reactions are grouped by the KEGG pathway of their KEGG reaction, so a group may be only a fragment of its pathway. Arrows are two-way because the pipeline did not curate directions.

1. Plasmanylcholine 2-acylhydrolase (MNXR47457_i), EC 3.1.1.4
   1-alkyl-sn-glycero-3-phosphocholine + fatty acid anion <=> 2-acyl-1-alkyl-sn-glycero-3-phosphocholine + H2O  (intracellular)
   Genes: Sbal_3410
   KEGG R07387

2. Acyl-CoA:1-alkyl-sn-glycero-3-phosphocholine O-acyltransferase (MNXR7814_i), EC 2.3.1.23, 2.3.1.63
   1-alkyl-sn-glycero-3-phosphocholine + acyl-CoA <=> CoA + 2-acyl-1-alkyl-sn-glycero-3-phosphocholine  (intracellular)
   Genes: Sbal_3410
   KEGG R03438

3. Plasmenylethanolamine 2-acylhydrolase (MNXR36416_i), EC 3.1.1.4
   1-(alk-1-enyl)-sn-glycero-3-phosphoethanolamine + fatty acid anion <=> 1-(alk-1-enyl)-2-acyl-sn-glycero-3-phosphoethanolamine + H2O  (intracellular)
   Genes: Sbal_3410
   KEGG R07379

4. Acyl-CoA:1-alkenylglycerophosphoethanolamine O-acyltransferase (MNXR26371_i), EC 2.3.1.121
   CoA + 1-(alk-1-enyl)-2-acyl-sn-glycero-3-phosphoethanolamine <=> acyl-CoA + 1-(alk-1-enyl)-sn-glycero-3-phosphoethanolamine  (intracellular)
   Genes: Sbal_3410
   KEGG R04413